One subsystem of AGORA2 Cutibacterium acnes ATCC 11828, a genome-scale metabolic model of Cutibacterium acnes ATCC 11828, version 2.01: 3 reactions and 3 genes.

1. 2-Isopentenyl-diphosphate:ATP delta2-isopentenyltransferase
   ATP + Dimethylallyl diphosphate + proton ⇌ Isopentenyladenosine-5-triphosphate + Diphosphate  (cytosol)
   Genes: WP_002512993.1 or TIIST44_RS05990

2. O-Acetyl-L-serine acetate-lyase (adding N6-substituted adenine)
   O-Acetyl-L-serine + trans-Zeatin ⇌ Acetate + proton + Lupinate  (cytosol)
   Genes: WP_002513958.1

3. 2-Isopentenyl-diphosphate:ADP delta2-isopentenyltransferase
   ADP + Dimethylallyl diphosphate + proton ⇌ Isopnetenyladenosine-5-diphosphate + Diphosphate  (cytosol)
   Genes: WP_002512993.1 or TIIST44_RS05990

Subsystem: Zeatin biosynthesis